bin_140 (David-Lee86/min-com-choc): Reactions with no subsystem (part 4 of 4)
Organism: an organism or community that the file does not name
594 reactions and 507 genes.

reaction | equation | compartment | EC | gene rule | PMID
ATP:pantothenate 4'-phosphotransferase | (R)-pantothenate + ATP <=> H+ + (R)-4'-phosphopantothenate + ADP | cytosol | - | bin_140_contig71_55857_56744_- | -
RXN-15577 | an S-alkyl-L-cysteine => an alkyl-thiol + 2-aminoprop-2-enoate | cytosol | - | - | -
D-aminoacyl-tRNA deacylase | a glycyl-[tRNAAla] + H2O => glycine + a tRNAAla + H+ | cytosol | - | bin_140_contig1_533_1024_+ | -
3.4.21.92-RXN | a protein + ATP + 2 H2O => 2 a peptide + ADP + phosphate + 3 H+ | cytosol | - | bin_140_contig74_39439_40029_+ | -
D-aminoacyl-tRNA deacylase | a D-aminoacyl-[tRNA] + H2O => a D-amino acid + an uncharged tRNA + H+ | cytosol | - | bin_140_contig1_533_1024_+ | -
RXN-19559 | S-benzyl-L-cysteine => 2-aminoprop-2-enoate + benzyl thiol | cytosol | - | - | -
D-aminoacyl-tRNA deacylase | a D-tyrosyl-[tRNATyr] + H2O => D-tyrosine + a tRNATyr + H+ | cytosol | - | bin_140_contig1_533_1024_+ | -
D-aminoacyl-tRNA deacylase | a D-aspartyl-[tRNAasp] + H2O => D-aspartate + tRNAasp + H+ | cytosol | - | bin_140_contig1_533_1024_+ | -
Aslfm | Und-PP-β-D-GlcNAc-(1->4)-MurNAc-L-Ala-γ-D-Glu-L-Lys-D-Ala-D-Ala + D-aspartate + ATP => H+ + β-D-GlcNAc-(1→4)-Mur2Ac[oyl-L-Ala-γ-D-Glu-(6-N-β-D-Asp)-L-Lys-D-Ala-D-Ala]-PP-Und + ADP + phosphate | cytosol | - | bin_140_contig76_4295_5521_- | -
RXN-11344 | Und-PP-β-D-GlcNAc-(1→4)-Mur2Ac-L-Ala-γ-D-iGln-L-Lys-D-Ala + D-aspartate + ATP => Und-PP-β-D-GlcNAc-(1→4)-Mur2Ac-L-Ala-γ-D-iGln-(6-N-β-D-Asp)-L-Lys-D-Ala + ADP + phosphate + H+ | cytosol | - | bin_140_contig76_4295_5521_- | -
S-adenosyl-L-methionine:tRNA (cytidine34/5-carboxymethylaminomethyluridine34-2'-O)-methyltransferase | S-adenosyl-L-methionine + a 5-carboxymethylaminomethyluridine34 in tRNALeu => a 5-carboxymethylaminomethyl-2'-O-methyluridine34 in tRNALeu + S-adenosyl-L-homocysteine + H+ | cytosol | - | (bin_140_contig97_120_635_+) or (bin_140_contig24_3_185_-) | -
D-aminoacyl-tRNA deacylase | a D-tryptophanyl-[tRNATrp] + H2O => D-tryptophan + a tRNATrp + H+ | cytosol | - | bin_140_contig1_533_1024_+ | -
RXN-19550 | S-(1-hydroxyhexan-3-yl)-L-cysteine + H2O => 3-sulfanylhexan-1-ol + pyruvate + ammonium | cytosol | - | bin_140_contig82_44238_45152_- | -
RXN-19548 | S-(1-hydroxyhexan-3-yl)-L-cysteine => 2-aminoprop-2-enoate + 3-sulfanylhexan-1-ol | cytosol | - | - | -
N,N'-diacetylchitobiosyl beta-N-acetylglucosaminidase | a glycopeptide-D-mannosyl-N4-(N-acetyl-D-glucosaminyl)2-asparagine + H2O => N-acetyl-D-glucosamine-asparagine + a glycopeptide-D-mannosyl-N4-N-acetyl-D-glucosamine | cytosol | - | bin_140_contig74_3894_4205_+ | -
S-adenosyl-L-methionine:tRNA (cytidine34/5-carboxymethylaminomethyluridine34-2'-O)-methyltransferase | S-adenosyl-L-methionine + a cytidine34 in tRNA => a 2'-O-methylcytidine34 in tRNA + S-adenosyl-L-homocysteine + H+ | cytosol | - | (bin_140_contig97_120_635_+) or (bin_140_contig24_3_185_-) | -
TEICHOICSYN5-RXN | UDP-α-D-glucose + (Gro-P)n-Gro-P-ManNAc-GlcNAc-PP-undecaprenol <=> [(2-Glc)-Gro-P]n-Gro-P-ManNAc-GlcNAc-PP-undecaprenol + UDP + H+ | cytosol | - | (bin_140_contig50_707_1669_-) or (bin_140_contig50_204_689_-) or (bin_140_contig50_1690_3183_-) | -
Copper export via ATPase | Cu2+ [cytosol] + ATP [cytosol] + H2O [cytosol] => Cu2+ [extracellular] + ADP [cytosol] + phosphate [cytosol] + H+ [cytosol] | several | - | (bin_140_contig86_16492_17016_+) or (bin_140_contig86_17046_17471_+) | -
RXN-19556 | S-(4-hydroxy-2-methylpentan-2-yl)-L-cysteine + H2O => 4-methyl-4-sulfanylpentan-2-ol + pyruvate + ammonium | cytosol | - | bin_140_contig82_44238_45152_- | -
RXN-19552 | S-(4-hydroxy-3-methylbutan-2-yl)-L-cysteine + H2O => 2-methyl-3-sulfanylbutan-1-ol + pyruvate + ammonium | cytosol | - | bin_140_contig82_44238_45152_- | -
cadmium transport out via ABC system | Cd2+ [cytosol] + ATP [cytosol] + H2O [cytosol] => Cd2+ [extracellular] + ADP [cytosol] + phosphate [cytosol] + H+ [cytosol] | several | - | bin_140_contig86_16492_17016_+ | -
L-cysteine-S-conjugate thiol-lyase (deaminating) | an L-cysteine-S-conjugate + H2O => a thiol + pyruvate + ammonium | cytosol | - | bin_140_contig82_44238_45152_- | -
RXN-18435 | a 7,8-dihydro-8-oxoguanine in DNA + H2O => 7,8-dihydro-8-oxoguanine + a 5'-phospho-[DNA] + a [DNA]-nucleotide-3'-phosphate + 4-oxo-2-pentenal + 2 H+ | cytosol | - | bin_140_contig36_2540_3373_- | -
RXN-17875 | an N-terminal-L-methionyl-glycyl-[protein] + H2O => an N-terminal glycyl-[protein] + L-methionine | cytosol | - | bin_140_contig24_23489_24208_- | -
L-methionine S-oxide reductase (H2O2) | L-methionine + hydrogen peroxide => L-methionine S-oxide + H2O | cytosol | - | - | -
RXN0-7188 | L-methionine + hydrogen peroxide => L-methionine-(R)-S-oxide + H2O | cytosol | - | - | -
RXN0-7187 | L-methionine + hydrogen peroxide => L-methionine-(S)-S-oxide + H2O | cytosol | - | - | -
1,4-N-acetylmuramidase | a peptidoglycan + H2O => a peptidoglycan with N-acetylmuramoyl-pentapeptide at the reducing end + a peptidoglycan with N-acetyl-β-D-glucosamine at the non-reducing end | cytosol | - | bin_140_contig74_3894_4205_+ | -
Beta-cystathionase | L-cystathionine + H2O => L-homocysteine + pyruvate + ammonium | cytosol | - | bin_140_contig82_44238_45152_- | -
L-homocysteine hydrogen-sulfide-lyase | L-homocysteine => hydrogen sulfide + (2Z)-2-aminobut-2-enoate + H+ | cytosol | - | - | -
RXN-15121 | (2Z)-2-aminobut-2-enoate => 2-iminobutanoate | cytosol | - | - | -
RXN-15123 | 2-iminobutanoate + H2O + H+ => 2-oxobutanoate + ammonium | cytosol | - | - | -
L-Homocysteine hydrogen-sulfide-lyase (deaminating) | H2O + L-homocysteine => hydrogen sulfide + 2-oxobutanoate + ammonium | cytosol | - | bin_140_contig82_44238_45152_- | -
RXN-21538 | methylcob(III)alamin-[methionine synthase] + L-homocysteine => cob(I)alamin-[methionine synthase] + L-methionine + H+ | cytosol | - | - | -
RXN-21539 | a 5-methyltetrahydrofolate + cob(I)alamin-[methionine synthase] + H+ => a tetrahydrofolate + methylcob(III)alamin-[methionine synthase] | cytosol | - | - | -
RXN-15131 | L-cystathionine => 2-aminoprop-2-enoate + L-homocysteine | cytosol | - | - | -
RXN-17878 | an N-terminal-L-methionyl-L-valyl-[protein] + H2O => an N-terminal L-valyl-[protein] + L-methionine | cytosol | - | bin_140_contig24_23489_24208_- | -
RXN-19562 | S-ethyl-L-cysteine + H2O => ethanethiol + pyruvate + ammonium | cytosol | - | bin_140_contig82_44238_45152_- | -
HOMOSERDEAM-RXN | L-homoserine => 2-oxobutanoate + ammonium | cytosol | - | bin_140_contig82_44238_45152_- | -
RXN-15137 | L-selenocystathionine => 2-aminoprop-2-enoate + seleno-L-homocysteine | cytosol | - | - | -
RXN-12730 | seleno-L-homocysteine + 5-methyltetrahydropteroyl tri-L-glutamate => L-selenomethionine + tetrahydropteroyl tri-L-glutamate | cytosol | - | (bin_140_contig83_3895_4077_+) or (bin_140_contig83_5535_6149_+) or (bin_140_contig83_3998_5488_+) | -
RXN-19561 | S-ethyl-L-cysteine => 2-aminoprop-2-enoate + ethanethiol | cytosol | - | - | -
2,5-diamino-6-ribosylamino-4(3H)-pyrimidinone 5'-phosphate reductase | 2,5-diamino-6-(5-phospho-D-ribosylamino)pyrimidin-4(3H)-one + NADH + H+ => 2,5-diamino-6-(5-phospho-D-ribitylamino)pyrimidin-4(3H)-one + NAD+ | cytosol | - | bin_140_contig4_5452_6108_- | -
2,5-diamino-6-(5-phosphoribitylamino)pyrimidin-4(3H)-one deaminase | H+ + 2,5-diamino-6-(5-phospho-D-ribitylamino)pyrimidin-4(3H)-one + H2O <=> 5-amino-6-(5-phospho-D-ribitylamino)uracil + ammonium | cytosol | - | (bin_140_contig63_13830_14189_+) or (bin_140_contig4_5452_6108_-) or (bin_140_contig63_13150_13806_+) | -
2,5-diamino-6-ribosylamino-4(3H)-pyrimidinone 5'-phosphate reductase (nadph) | 2,5-diamino-6-(5-phospho-D-ribosylamino)pyrimidin-4(3H)-one + NADPH + H+ => 2,5-diamino-6-(5-phospho-D-ribitylamino)pyrimidin-4(3H)-one + NADP+ | cytosol | - | bin_140_contig4_5452_6108_- | -
RXN-17874 | an N-terminal-L-methionyl-L-cysteinyl-[protein] + H2O => an N-terminal L-cysteinyl-[protein] + L-methionine | cytosol | - | bin_140_contig24_23489_24208_- | -
RXN-17881 | an N-terminal L-cysteinyl-[protein] + hydrogen peroxide => an N-terminal 3-sulfeno-L-alanyl-[protein] + H2O | cytosol | - | - | -
RXN-17882 | an N-terminal 3-sulfeno-L-alanyl-[protein] + hydrogen peroxide => an N-terminal 3-sulfino-L-alanyl-[protein] + H2O | cytosol | - | - | -
RXN-17883 | an N-terminal 3-sulfino-L-alanyl-[protein] + hydrogen peroxide => an N-terminal 3-sulfo-L-alanyl-[protein] + H2O + H+ | cytosol | - | - | -
nucleoside-triphosphatase | H2O + a nucleoside triphosphate => phosphate + a nucleoside diphosphate + H+ | cytosol | - | (bin_140_contig24_21017_21634_-) or (bin_140_contig19_4679_4909_-) or (bin_140_contig83_19288_19998_+) or (bin_140_contig1_6760_7248_+) or (bin_140_contig83_20013_20189_+) or (bin_140_contig60_1637_2107_-) or (bin_140_contig44_3295_3579_+) or (bin_140_contig10_10122_10676_+) or (bin_140_contig5_7128_8009_+) or (bin_140_contig71_45531_46634_-) or (bin_140_contig11_3979_4545_+) or (bin_140_contig5_395_631_+) or (bin_140_contig74_254_1996_+) or (bin_140_contig5_8149_8364_+) or (bin_140_contig19_4962_5681_-) or (bin_140_contig60_2348_3679_-) or (bin_140_contig5_1472_2698_+) or (bin_140_contig44_2429_2812_+) or (bin_140_contig15_5892_6305_-) or (bin_140_contig86_946_2037_+) or (bin_140_contig24_22158_22334_-) or (bin_140_contig60_2164_2289_-) or (bin_140_contig5_31_417_+) or (bin_140_contig59_6608_7411_-) or (bin_140_contig44_4015_5055_+) or (bin_140_contig57_5751_5921_+) or (bin_140_contig15_9149_10012_-) or (bin_140_contig11_4584_5114_+) or (bin_140_contig70_37500_38957_-) or (bin_140_contig72_15775_16083_+) or (bin_140_contig68_144141_145433_+) or (bin_140_contig10_10705_11508_+) or (bin_140_contig15_8355_9152_-) or (bin_140_contig44_2898_3278_+) or (bin_140_contig72_14031_15713_+) or (bin_140_contig60_1019_1594_-) or (bin_140_contig70_16913_18148_-) or (bin_140_contig57_5948_6076_+) or (bin_140_contig86_2084_2230_+) or (bin_140_contig10_9043_10107_+) or (bin_140_contig67_3472_5019_+) or (bin_140_contig5_747_1472_+) or (bin_140_contig74_39439_40029_+) or (bin_140_contig69_2879_4339_-) or (bin_140_contig69_4336_4656_-) or (bin_140_contig86_2566_3318_+) or (bin_140_contig70_38966_39490_-) or (bin_140_contig86_2247_2483_+) or (bin_140_contig29_1079_1642_-) or (bin_140_contig24_21657_22022_-) or (bin_140_contig10_11839_12627_+) | -
2,6-diamino-4-hydroxy-5(N-methyl)formamidopyrimidine-DNA glycosylase | a ring-opened 7-methylguanine in DNA + H2O => 2,6-diamino-4-hydroxy-5-(N-methyl)formamidopyrimidine + a 5'-phospho-[DNA] + a [DNA]-nucleotide-3'-phosphate + 4-oxo-2-pentenal + 2 H+ | cytosol | - | bin_140_contig36_2540_3373_- | -
RXN-17877 | an N-terminal-L-methionyl-L-threonyl-[protein] + H2O => an N-terminal L-threonyl-[protein] + L-methionine | cytosol | - | bin_140_contig24_23489_24208_- | -
Selenocystathionine L-homocysteine-lyase (deaminating) | L-selenocystathionine + H2O => seleno-L-homocysteine + pyruvate + ammonium | cytosol | - | bin_140_contig82_44238_45152_- | -
7-methylguanine transfer ribonucleate methylase | S-adenosyl-L-methionine + a guanine46 in tRNA => an N7-methylguanine46 in tRNA + S-adenosyl-L-homocysteine | cytosol | - | bin_140_contig42_22142_22804_- | -
RXN-17873 | an N-terminal-L-methionyl-L-alanyl-[protein] + H2O => an N-terminal L-alanyl-[protein] + L-methionine | cytosol | - | bin_140_contig24_23489_24208_- | -
RXN-19555 | S-(4-hydroxy-2-methylpentan-2-yl)-L-cysteine => 2-aminoprop-2-enoate + 4-methyl-4-sulfanylpentan-2-ol | cytosol | - | - | -
RXN-19551 | S-(4-hydroxy-3-methylbutan-2-yl)-L-cysteine => 2-aminoprop-2-enoate + 2-methyl-3-sulfanylbutan-1-ol | cytosol | - | - | -
CYSTAGLY-RXN | L-cystathionine + H2O => L-cysteine + 2-oxobutanoate + ammonium | cytosol | - | bin_140_contig82_44238_45152_- | -
IscS | L-cysteine + a [molybdopterin synthase sulfurtransferase]-L-cysteine => L-alanine + a [molybdopterin synthase sulfurtransferase]-S-sulfanyl-L-cysteine | cytosol | - | (bin_140_contig24_6580_7587_-) or (bin_140_contig42_11662_12831_+) | -
L-Cysteine L-homocysteine-lyase (deaminating) | L-cysteine + H2O => pyruvate + hydrogen sulfide + ammonium | cytosol | - | bin_140_contig82_44238_45152_- | -
rxn13771 | 2 NADH + 2 H+ + dioxygen => 2 NAD+ + 2 H2O | cytosol | - | (bin_140_contig4_3852_4895_+) or (bin_140_contig4_4940_5194_+) | -
L-methionine aminopeptidase | a peptide with an N-terminal L-methionine + H2O => L-methionine + a peptide | cytosol | - | bin_140_contig24_23489_24208_- | -
NADPH2:quinone reductase | NADPH + 2 a quinone + H+ => NADP+ + 2 a semiquinone | cytosol | - | (bin_140_contig66_4747_5205_+) or (bin_140_contig66_5567_5758_+) or (bin_140_contig66_5196_5525_+) | -
ADAR1 | H+ + an adenine34 in tRNA + H2O => a hypoxanthine 34 in tRNAs + ammonium | cytosol | - | bin_140_contig74_26714_27232_+ | -
RXN-14048 | L-cystathionine => L-cysteine + (2Z)-2-aminobut-2-enoate + H+ | cytosol | - | - | -
RXN-17876 | an N-terminal-L-methionyl-L-seryl-[protein] + H2O => an N-terminal L-seryl-[protein] + L-methionine | cytosol | - | bin_140_contig24_23489_24208_- | -
RXN-19558 | S-(4-oxo-2-methylpentan-2-yl)-L-cysteine + H2O => 4-methyl-4-sulfanylpentan-2-one + pyruvate + ammonium | cytosol | - | bin_140_contig82_44238_45152_- | -
RXN-18212 | L-djenkolate + H2O => S-(sulfanylmethyl)-L-cysteine + pyruvate + ammonium | cytosol | - | bin_140_contig82_44238_45152_- | -
RXN-19582 | L-djenkolate => S-(sulfanylmethyl)-L-cysteine + 2-aminoprop-2-enoate | cytosol | - | - | -
RXN-14049 | L-homoserine => H+ + (2Z)-2-aminobut-2-enoate + H2O | cytosol | - | - | -
16S rRNA (guanine1207-N2)-methyltransferase | S-adenosyl-L-methionine + a guanine1207 in 16S rRNA => S-adenosyl-L-homocysteine + an N2-methylguanine1207 in 16S rRNA + H+ | cytosol | - | bin_140_contig74_26078_26701_+ | -
RXN-22608 | UDP-N-acetyl-α-D-muramoyl-L-alanyl-γ-D-glutamyl-meso-2,6-diaminopimelate + D-alanyl-D-lactate + ATP => UDP-N-acetyl-α-D-muramoyl-L-alanyl-γ-D-glutamyl-meso-2,6-diaminopimeloyl-D-alanyl-D-lactate + ADP + phosphate + H+ | cytosol | - | bin_140_contig68_62745_64121_+ | -
RXN-19557 | S-(4-oxo-2-methylpentan-2-yl)-L-cysteine => 2-aminoprop-2-enoate + 4-methyl-4-sulfanylpentan-2-one | cytosol | - | - | -
RXN-19583 | S-fenclorimyl-L-cysteine + H2O => 6-chloro-2-phenyl-4-sulfanylpyrimidine + pyruvate + ammonium | cytosol | - | bin_140_contig82_44238_45152_- | -
N-formyl-L-methionylaminoacyl-tRNA amidohydrolase | H2O + an N-formyl-L-methionylaminoacyl-tRNA => a L-methionylaminoacyl-tRNA + formate | cytosol | - | bin_140_contig63_27991_28551_- | -
L-Histidine-ABC transport | ATP [cytosol] + L-histidine [extracellular] + H2O [cytosol] => ADP [cytosol] + phosphate [cytosol] + L-histidine [cytosol] + H+ [cytosol] | several | - | (bin_140_contig35_7348_7656_-) or (bin_140_contig76_599_763_-) or (bin_140_contig35_4646_4903_-) or (bin_140_contig35_589_1563_-) or (bin_140_contig97_18313_18492_+) or (bin_140_contig35_5065_5385_-) or (bin_140_contig73_8633_9367_-) or (bin_140_contig76_766_1017_-) or (bin_140_contig97_18546_18947_+) | -
23S rRNA (guanine745-N1)-methyltransferase | S-adenosyl-L-methionine + a guanine745 in 23S rRNA => an N1-methylguanine745 in 23S rRNA + S-adenosyl-L-homocysteine + H+ | cytosol | - | (bin_140_contig24_972_1373_-) or (bin_140_contig24_1379_1819_-) | -
rhomboid protease | H2O + type-1 transmembrane proteins => cleaved type-1 transmembrane proteins | cytosol | - | bin_140_contig66_4007_4300_+ | -
RXN-14904 | α-D-ribofuranose <=> β-D-ribofuranose | cytosol | - | - | -
ribose pyranase | β-D-ribofuranose <=> aldehydo-D-ribose | cytosol | - | - | -
RXN-14883 | aldehydo-D-ribose <=> D-ribopyranose | cytosol | - | - | -
23S rRNA (uracil1939-C5)-methyltransferase | S-adenosyl-L-methionine + a uracil1939 in 23S rRNA => a 5-methyluracil1939 in 23S rRNA + S-adenosyl-L-homocysteine + H+ | cytosol | - | (bin_140_contig68_34974_36437_-) or (bin_140_contig24_12920_14290_-) | -
RXN-16759 | an apo-[LYS2 L-2-aminoadipyl-carrier-protein] + CoA => adenosine 3',5'-bisphosphate + a holo-[LYS2 L-2-aminoadipyl-carrier-protein] + H+ | cytosol | - | bin_140_contig67_5329_5553_+ | -
vectoral H+ export | 4 H+ [cytosol] => 4 H+ [extracellular] | several | - | - | -
RXN-22287 | hydrosulfide <=> S2- + H+ | cytosol | - | - | -
3.4.11.1-RXN | a carboxypeptidase Taq substrate + H2O => a proteinogenic amino acid + a peptide | cytosol | - | bin_140_contig65_30_1535_- | -
L-Lysine-ABC transport | ATP [cytosol] + L-lysine [extracellular] + H2O [cytosol] => ADP [cytosol] + phosphate [cytosol] + L-lysine [cytosol] + H+ [cytosol] | several | - | (bin_140_contig35_7348_7656_-) or (bin_140_contig76_599_763_-) or (bin_140_contig35_4646_4903_-) or (bin_140_contig35_589_1563_-) or (bin_140_contig97_18313_18492_+) or (bin_140_contig35_5065_5385_-) or (bin_140_contig73_8633_9367_-) or (bin_140_contig76_766_1017_-) or (bin_140_contig97_18546_18947_+) | -
RXN-16938 | peptidoglycan dimer with pentapeptide stems (meso-diaminopimelate containing) + H2O => peptidoglycan dimer with a single pentapeptide stem (meso-diaminopimelate containing) + L-alanyl-γ-D-glutamyl-meso-2,6-diaminopimeloyl-D-alanyl-D-alanine | cytosol | - | (bin_140_contig88_19015_19686_+) or (bin_140_contig23_3927_4445_+) or (bin_140_contig25_10361_11212_+) | -
DNA (cytosine-5-)-methyltransferase | S-adenosyl-L-methionine + a cytosine in DNA => a 5-methylcytosine in DNA + S-adenosyl-L-homocysteine + H+ | cytosol | - | bin_140_contig98_130_531_- | -
L-Glutamate-ABC transport | H2O [cytosol] + a polar amino acid [extracellular] + ATP [cytosol] => phosphate [cytosol] + a polar amino acid [cytosol] + ADP [cytosol] | several | - | (bin_140_contig35_7348_7656_-) or (bin_140_contig76_599_763_-) or (bin_140_contig35_4646_4903_-) or (bin_140_contig35_589_1563_-) or (bin_140_contig97_18313_18492_+) or (bin_140_contig35_5065_5385_-) or (bin_140_contig73_8633_9367_-) or (bin_140_contig76_766_1017_-) or (bin_140_contig97_18546_18947_+) | -
N-acetylmuramic acid L-alanine amidase | GlcNAc-1,6-anhMurNAc-L-Ala-γ-D-Glu-DAP-D-Ala + H2O <=> N-acetyl-β-D-glucosamine-1,6-anhydro-N-acetyl-β-D-muramate + L-alanyl-γ-D-glutamyl-meso-2,6-diaminopimeloyl-D-alanine | cytosol | - | (bin_140_contig88_19015_19686_+) or (bin_140_contig23_3927_4445_+) or (bin_140_contig25_10361_11212_+) | -
L-lysyl-D-alanine carboxypeptidase | L-alanyl-γ-D-glutamyl-meso-2,6-diaminopimeloyl-D-alanine + H2O => L-alanyl-γ-D-glutamyl-meso-diaminopimelate + D-alanine | cytosol | - | (bin_140_contig78_12027_12572_-) or (bin_140_contig78_12569_13003_-) | -
RXN-19546 | felinine => 3-methyl-3-sulfanylbutan-1-ol + 2-aminoprop-2-enoate | cytosol | - | - | -
3-methyladenine DNA glycosylase I | an N3-methyladenine in DNA + H2O => a DNA containing an apurinic/apyrimidinic site + 3-methyladenine | cytosol | - | bin_140_contig97_9193_9747_+ | -
RNase III | RNase III mRNA processing substrate + 2 H2O => RNase III processing product mRNA + 2 an mRNA fragment | cytosol | - | (bin_140_contig17_2482_2706_+) or (bin_140_contig17_2764_3093_+) | -
3.4.11.1-RXN | a peptide with an N-terminal Xaa-L-proline + H2O => a proteinogenic amino acid + a peptide with an N-terminal L-proline + H+ | cytosol | - | bin_140_contig66_9158_10234_+ | -
2-Phosphoglycolate phosphohydrolase | H2O + 2-phosphoglycolate => glycolate + phosphate | cytosol | - | (bin_140_contig82_37882_38397_-) or (bin_140_contig81_995_1216_-) or (bin_140_contig82_37187_37480_-) or (bin_140_contig82_36774_37199_-) or (bin_140_contig82_37706_37864_-) | -
(S)-2-Hydroxy-acid:oxygen 2-oxidoreductase | glycolate + dioxygen => glyoxylate + hydrogen peroxide | cytosol | - | (bin_140_contig82_49257_49454_-) or (bin_140_contig82_48792_48968_-) or (bin_140_contig82_48565_48768_-) | -
Acylamide amidohydrolase AmiE | a monocarboxylic acid amide + H2O => a monocarboxylate + ammonium | cytosol | - | (bin_140_contig68_10948_11520_-) or (bin_140_contig68_11574_12431_-) | -
L-Glutamate-ABC transport | ATP [cytosol] + L-glutamate [extracellular] + H2O [cytosol] => ADP [cytosol] + phosphate [cytosol] + L-glutamate [cytosol] + H+ [cytosol] | several | - | (bin_140_contig35_7348_7656_-) or (bin_140_contig76_599_763_-) or (bin_140_contig35_4646_4903_-) or (bin_140_contig35_589_1563_-) or (bin_140_contig97_18313_18492_+) or (bin_140_contig35_5065_5385_-) or (bin_140_contig73_8633_9367_-) or (bin_140_contig76_766_1017_-) or (bin_140_contig97_18546_18947_+) | -
RXN-14267 | N-acetyl-α-D-muramoyl-L-alanine(1-) + H2O => N-acetyl-D-muramate + L-alanine | cytosol | - | (bin_140_contig88_19015_19686_+) or (bin_140_contig23_3927_4445_+) or (bin_140_contig25_10361_11212_+) | -
L-Glutamine-ABC transport | ATP [cytosol] + L-glutamine [extracellular] + H2O [cytosol] => ADP [cytosol] + phosphate [cytosol] + L-glutamine [cytosol] + H+ [cytosol] | several | - | (bin_140_contig35_7348_7656_-) or (bin_140_contig76_599_763_-) or (bin_140_contig35_4646_4903_-) or (bin_140_contig35_589_1563_-) or (bin_140_contig97_18313_18492_+) or (bin_140_contig35_5065_5385_-) or (bin_140_contig73_8633_9367_-) or (bin_140_contig76_766_1017_-) or (bin_140_contig97_18546_18947_+) | -
6.3.5.7-RXN | L-glutamine + an L-glutamyl-[tRNAGln] + ATP + H2O => L-glutamate + an L-glutaminyl-[tRNAGln] + phosphate + ADP + H+ | cytosol | - | (bin_140_contig24_15666_16880_-) or (bin_140_contig24_11014_12393_-) or (bin_140_contig24_16880_18343_-) or (bin_140_contig24_15452_15655_-) or (bin_140_contig24_18343_18657_-) | -
Asn-tRNAAsn:L-glutamine amido-ligase (ADP-forming) | L-glutamine + an L-aspartyl-[tRNAAsn] + ATP + H2O => L-glutamate + an L-asparaginyl-[tRNAAsn] + phosphate + ADP + H+ | cytosol | - | (bin_140_contig24_15666_16880_-) or (bin_140_contig24_11014_12393_-) or (bin_140_contig24_16880_18343_-) or (bin_140_contig24_15452_15655_-) or (bin_140_contig24_18343_18657_-) | -
cis-cyclopropane-Δ19-37-hydroxy-38-methyl-C57:1-[acp] synthase | S-adenosyl-L-methionine + a cis-delta19-37-methoxy-38-methyl-C57:1-[acp] => a cis-methoxy-C59-meroacyl-[acp] + S-adenosyl-L-homocysteine + H+ | cytosol | - | bin_140_contig64_3777_4400_+ | -
L-Arginine-ABC transport | ATP [cytosol] + L-arginine [extracellular] + H2O [cytosol] => ADP [cytosol] + phosphate [cytosol] + L-arginine [cytosol] + H+ [cytosol] | several | - | (bin_140_contig35_7348_7656_-) or (bin_140_contig76_599_763_-) or (bin_140_contig35_4646_4903_-) or (bin_140_contig35_589_1563_-) or (bin_140_contig97_18313_18492_+) or (bin_140_contig35_5065_5385_-) or (bin_140_contig73_8633_9367_-) or (bin_140_contig76_766_1017_-) or (bin_140_contig97_18546_18947_+) | -
RXN-15710 | β-D-allopyranose <=> β-D-allofuranose | cytosol | - | bin_140_contig22_1693_2079_+ | -
23S rRNA (guanosine2251-2'-O)-methyltransferase | S-adenosyl-L-methionine + guanosine2251 in 23S rRNA => 2-O-methylguanosine2251 in 23S rRNA + S-adenosyl-L-homocysteine + H+ | cytosol | - | bin_140_contig74_13667_14548_+ | -
sn-Glycerol ABC transport | ATP [cytosol] + sn-glycerol 3-phosphate [extracellular] + H2O [cytosol] => ADP [cytosol] + phosphate [cytosol] + sn-glycerol 3-phosphate [cytosol] + H+ [cytosol] | several | - | (bin_140_contig82_42852_43445_-) or (bin_140_contig82_43445_43915_-) | -
RXN1G01-65 | S-adenosyl-L-methionine + a [phospholipid]-palmitoleate => a [phospholipid]-8-(2-hexylcyclopropyl)octanoate + S-adenosyl-L-homocysteine + H+ | cytosol | - | bin_140_contig64_3777_4400_+ | -
TRANS-RXN0-573 | ATP [cytosol] + a glycerophosphodiester [extracellular] + H2O [cytosol] => ADP [cytosol] + a glycerophosphodiester [cytosol] + phosphate [cytosol] + H+ [cytosol] | several | - | (bin_140_contig82_42852_43445_-) or (bin_140_contig82_43445_43915_-) | -
L-lysyl-tRNA:phosphatidylglycerol 3-O-lysyltransferase | a phosphatidylglycerol + an L-lysyl-[tRNALys] => 3-O-L-lysyl-1-O-phosphatidylglycerol + a tRNALys | cytosol | - | bin_140_contig20_8682_11267_- | -
Potassium ABC transporter | ATP [cytosol] + H2O [cytosol] + K+ [extracellular] => ADP [cytosol] + phosphate [cytosol] + H+ [cytosol] + K+ [cytosol] | several | - | (bin_140_contig15_5892_6305_-) or (bin_140_contig15_6316_7701_-) or (bin_140_contig15_7728_8330_-) or (bin_140_contig15_8355_9152_-) or (bin_140_contig15_9149_10012_-) | -
GTP:uridine 5'-phosphotransferase | uridine + GTP => H+ + UMP + GDP | cytosol | - | bin_140_contig82_14956_15591_- | -
ADPribose ribophosphohydrolase | ADP-D-ribose + H2O => AMP + D-ribofuranose 5-phosphate + 2 H+ | cytosol | - | bin_140_contig42_9977_10543_+ | -
RXN-15510 | a [protein]-Nπ-phospho-L-histidine + 2-phospho-D-glycerate <=> a [protein]-L-histidine + 2,3-diphospho-D-glycerate | cytosol | - | - | -
RXN-15509 | a [protein]-L-histidine + 2,3-diphospho-D-glycerate <=> a [protein]-Nπ-phospho-L-histidine + 2/3-phospho-D-glycerate | cytosol | - | - | -
RXN-15512 | a [protein]-Nπ-phospho-L-histidine + 2/3-phospho-D-glycerate <=> a [protein]-L-histidine + 2,3-diphospho-D-glycerate | cytosol | - | - | -
RXN-15511 | a [protein]-L-histidine + 2,3-diphospho-D-glycerate <=> a [protein]-Nπ-phospho-L-histidine + 3-phospho-D-glycerate | cytosol | - | - | -
2.7.13.3-RXN | a [protein]-L-histidine + ATP => a [protein]-N-phospho-L-histidine + ADP + H+ | cytosol | - | (bin_140_contig67_1840_2169_+) or (bin_140_contig26_12187_12858_+) or (bin_140_contig89_8844_9788_+) or (bin_140_contig70_76819_78042_+) or (bin_140_contig26_11822_12190_+) or (bin_140_contig15_4833_5645_-) or (bin_140_contig68_22665_23012_+) or (bin_140_contig70_78039_78947_+) or (bin_140_contig68_151750_152871_+) or (bin_140_contig94_2892_4349_-) or (bin_140_contig67_1516_1719_+) or (bin_140_contig68_21263_22651_+) or (bin_140_contig15_3893_4813_-) or (bin_140_contig15_3204_3884_-) or (bin_140_contig67_1067_1321_+) | -
phosphoprotein phosphatase | a [protein] (L-serine/L-threonine) phosphate + H2O => a [protein]-(L-serine/L-threonine) + phosphate | cytosol | - | (bin_140_contig70_81332_81766_+) or (bin_140_contig84_19372_20025_-) or (bin_140_contig89_8844_9788_+) or (bin_140_contig70_81772_82491_+) | -
2.7.11.13-RXN | ATP + a [protein]-(L-serine/L-threonine) => ADP + a [protein] (L-serine/L-threonine) phosphate + H+ | cytosol | - | (bin_140_contig84_17461_18231_-) or (bin_140_contig84_18270_19289_-) | -
deoxynucleoside kinase | a 2'-deoxyribonucleoside + ATP => a 2'-deoxyribonucleoside 5'-monophosphate + ADP + H+ | cytosol | - | bin_140_contig33_8689_9279_+ | -
MALTODEXGLUCOSID-RXN | a (1→4)-α-D-glucan + H2O => a (1→4)-α-D-glucan + D-glucopyranose | cytosol | - | (bin_140_contig29_3584_4456_-) or (bin_140_contig29_4534_5256_-) or (bin_140_contig89_36804_37085_+) | -
NUCLEOSIDE-DEOXYRIBOSYLTRANSFERASE-RXN | a 2'-deoxyribonucleoside + a nucleobase <=> a 2'-deoxyribonucleoside + a nucleobase | cytosol | - | bin_140_contig88_3489_4004_+ | -
NADP+:ferredoxin oxidoreductase | NADP+ + H+ + 2 a reduced ferredoxin [iron-sulfur] cluster <=> 2 an oxidized ferredoxin [iron-sulfur] cluster + NADPH | extracellular | - | (bin_140_contig88_33146_33553_+) or (bin_140_contig88_32643_33158_+) | -
RXN-15468 | an oxidized ferredoxin [iron-sulfur] cluster [extracellular] + e- [cytosol] => a reduced ferredoxin [iron-sulfur] cluster [extracellular] | several | - | - | -
DNA-DIRECTED-RNA-POLYMERASE-RXN | a nucleoside triphosphate + a ribonucleic acid => diphosphate + a ribonucleic acid | cytosol | - | (bin_140_contig68_78642_82223_+) or (bin_140_contig68_107358_108293_+) or (bin_140_contig68_82230_85487_+) or (bin_140_contig68_85454_85888_+) | -
RXN-16424 | a phosphorylated phosphoglucosamine mutase + D-glucosamine 6-phosphate <=> glucosamine 1,6-diphosphate + a phosphoglucosamine mutase | cytosol | - | - | -
RXN0-7139 | glucosamine 1,6-diphosphate + a phosphoglucosamine mutase <=> α-D-glucosamine 1-phosphate + a phosphorylated phosphoglucosamine mutase | cytosol | - | - | -
RIBONUCLEOSIDE-DIP-REDUCTII-RXN | dCDP + an oxidized NrdH glutaredoxin-like protein + H2O <=> CDP + a reduced NrdH glutaredoxin-like protein | cytosol | - | (bin_140_contig74_23360_23746_-) or (bin_140_contig74_23731_25524_-) or (bin_140_contig74_22246_23199_-) | -
RXN0-748 | dGDP + an oxidized NrdH glutaredoxin-like protein + H2O <=> GDP + a reduced NrdH glutaredoxin-like protein | cytosol | - | (bin_140_contig74_23360_23746_-) or (bin_140_contig74_23731_25524_-) or (bin_140_contig74_22246_23199_-) | -
RXN0-747 | dADP + an oxidized NrdH glutaredoxin-like protein + H2O <=> ADP + a reduced NrdH glutaredoxin-like protein | cytosol | - | (bin_140_contig74_23360_23746_-) or (bin_140_contig74_23731_25524_-) or (bin_140_contig74_22246_23199_-) | -
RXN0-722 | UDP + a reduced NrdH glutaredoxin-like protein => dUDP + an oxidized NrdH glutaredoxin-like protein + H2O | cytosol | - | (bin_140_contig74_23360_23746_-) or (bin_140_contig74_23731_25524_-) or (bin_140_contig74_22246_23199_-) | -